One subsystem of PlantCoreMetabolism v2.0.0 (cropsinsilico/tissue-specific-FBA-models), a genome-scale metabolic model of an organism or community that the file does not name: 5 reactions.

- Ethanol + NAD ⇌ Acetaldehyde + H+ + NADH in the cytoplasm. ALCOHOL-DEHYDROG-RXN:NIL (EC 1.1.1.1), no gene assigned.
- H2O + Acetaldehyde + NAD → 2 H+ + NADH + Acetate in the cytoplasm. RXN66-3:NIL (EC 1.2.1.3), no gene assigned.
- Acetaldehyde + NAD + H2O → Acetate + NADH + 2 H+ in the mitochondrion. RXN66-3:NIL (EC 1.2.1.3), no gene assigned.
- 0.1 aATP + Acetate + 0.9 ATP + CO-A → ACETYL-COA + AMP + 0.45 bPPI + 0.55 PPi + 0.55 H+ in the plastid. ACETATE--COA-LIGASE-RXN:acetate--CoA ligase (EC 6.2.1.1), no gene assigned.
- CO-A + 0.35 aATP + 0.65 ATP + Acetate → 0.65 PPi + 0.35 aPPI + ACETYL-COA + AMP in the peroxisome. ACETATE--COA-LIGASE-RXN:acetate--CoA ligase (EC 6.2.1.1), no gene assigned.

Subsystem: oxidativeethanoldegradationI